283734.2283 (emmamglass/PATHGENN): Riboflavin metabolism
Organism: Staphylococcus pseudintermedius
12 reactions and 14 genes.
The model file names no subsystems; reactions are grouped by the subsystem or pathway that their identifiers have in BiGG, VMH, KEGG or MetaCyc, so a group may be only a fragment of its pathway.
Identifiers like ssd:SPSINT_1537 are KEGG genes, often of other species, which seem to stand in for this genome's matching genes.

reaction | equation | compartment | EC | gene rule | PMID
5-Amino-6-(5-Phosphoribitylamino)Uracil:Nadp+ 1'-Oxidoreductase | 5-Amino-6--5-phosphoribitylaminouracil + NADP <-> NADPH + H+ + 5-Amino-6--5-phosphoribosylaminouracil | cytosol | 1.1.1.193 | ssd:SPSINT_1537 | -
5-amino-6-(5-phosphoribitylamino)uracil phosphatase | H2O + 5-Amino-6--5-phosphoribitylaminouracil -> Phosphate + 4--1-D-Ribitylamino-5-aminouracil | cytosol | 3.1.3.-, 3.1.3.104 | gli:GLN3_03230 or sdt:SPSE_1864 or erm:EYR00_04730 or bht:DIC78_13130 or phc:BBI08_12110 | -
5-amino-6-(D-ribitylamino)uracil butanedionetransferase | 4--1-D-Ribitylamino-5-aminouracil + 3-4-dihydroxy-2-butanone4-phosphate -> 6-7-Dimethyl-8--1-D-ribityllumazine + 2 H2O + Phosphate + H+ | cytosol | 2.5.1.78 | ssd:SPSINT_1534 | -
6,7-Dimethyl-8-(1-D-ribityl)lumazine:6,7-dimethyl-8-(1-D-ribityl) | H+ + 2 6-7-Dimethyl-8--1-D-ribityllumazine -> Riboflavin + 4--1-D-Ribitylamino-5-aminouracil | cytosol | 2.5.1.9 | ssd:SPSINT_1536 | -
ATP:riboflavin 5'-phosphotransferase | Riboflavin + ATP <-> ADP + FMN | cytosol | 2.7.1.26 | clo:HMPREF0868_0253 or ssd:SPSINT_1001 or sbr:SY1_23010 | -
ATP:FMN adenylyltransferase | ATP + FMN -> PPi + FAD | cytosol | 2.7.7.2 | clo:HMPREF0868_0253 or ssd:SPSINT_1001 or sbr:SY1_23010 | -
Fmn Hydrolase | H2O + FMN -> Phosphate + H+ + Riboflavin | cytosol | 3.1.3.-, 3.1.3.102, 3.1.3.2 | erm:EYR00_04730 | -
GTP 7,8-8,9-dihydrolase (diphosphate-forming) | 3 H2O + GTP -> PPi + Formate + 3 H+ + 2,5-Diamino-6-(5'-phosphoribosylamino)-4-pyrimidineone | cytosol | 3.5.4.25 | arn:CGK93_10245 or ssd:SPSINT_1535 | -
2,5-Diamino-6-hydroxy-4-(5-phosphoribosylamino)-pyrimidine 2-aminohydrolase | 2,5-Diamino-6-(5'-phosphoribosylamino)-4-pyrimidineone + H2O + H+ -> 5-Amino-6--5-phosphoribosylaminouracil + NH3 | cytosol | 3.5.4.26 | ssd:SPSINT_1537 | -
2,5-Diamino-6-(5-Phospho-D-Ribitylamino)Pyrimidin-4(3H)-One:Nad+ 1'-Oxidoreductase | NADH + H+ + 2,5-Diamino-6-(5'-phosphoribosylamino)-4-pyrimidineone <-> 2,5-diamino-6-ribitylamino-4(3H)-pyrimidinone 5'-phosphate + NAD | cytosol | 1.1.1.302 | nbl:GJV52_09490 | -
2,5-Diamino-6-(5-Phospho-D-Ribitylamino)Pyrimidin-4(3H)-One:Nadp+ 1'-Oxidoreductase | NADPH + H+ + 2,5-Diamino-6-(5'-phosphoribosylamino)-4-pyrimidineone <-> NADP + 2,5-diamino-6-ribitylamino-4(3H)-pyrimidinone 5'-phosphate | cytosol | 1.1.1.302 | nbl:GJV52_09490 | -
3,4-Dihydroxy-2-butanone 4-phosphate synthase | D-Ribulose5-phosphate -> Formate + H+ + 3-4-dihydroxy-2-butanone4-phosphate | cytosol | 4.1.99.12 | ssd:SPSINT_1535 | -

Genes: ssd:SPSINT_1534, ssd:SPSINT_1537, clo:HMPREF0868_0253, ssd:SPSINT_1001, sbr:SY1_23010, gli:GLN3_03230, sdt:SPSE_1864, erm:EYR00_04730, bht:DIC78_13130, phc:BBI08_12110, arn:CGK93_10245, ssd:SPSINT_1535, ssd:SPSINT_1536, nbl:GJV52_09490